One subsystem of Aquifex aeolicus VF5 SEED model (Fxe/biomodels), a genome-scale metabolic model of Aquifex aeolicus VF5: 9 reactions and 6 genes.

1. SAM:malonyl-ACP O-methyltransferase
   Malonyl-acyl-carrierprotein- + S-Adenosyl-L-methionine -> S-Adenosyl-homocysteine + 2(10)-pinene  (cytosol)
   Genes: Gapfill_RB

2. pimeloyl-ACP-methyl_ester hydration/demethylation
   (-)-3,7-dimethyl-1,6-octadien-3-ol + H2O -> Pimeloyl-[acp]_C18H30N2O10PRS + Methanol + H+  (cytosol)
   Genes: Gapfill_RB

3. pimeloyl-acp:L-alanine C-pimeloyltransferase (decarboxylating), EC 2.3.1.47
   L-Alanine + H+ + Pimeloyl-[acp]_C18H30N2O10PRS -> ACP + CO2 + 8-Amino-7-oxononanoate  (cytosol)
   Genes: peg.450

4. S-Adenosyl-L-methionine:8-amino-7-oxononanoate aminotransferase, EC 2.6.1.62
   S-Adenosyl-L-methionine + 8-Amino-7-oxononanoate <-> 7-8-Diaminononanoate + S-Adenosyl-4-methylthio-2-oxobutanoate  (cytosol)
   Genes: peg.132

5. 7,8-Diaminononanoate:carbon-dioxide cyclo-ligase, EC 6.3.3.3
   ATP + CO2 + 7-8-Diaminononanoate -> ADP + Phosphate + 3 H+ + Dethiobiotin  (cytosol)
   Genes: peg.407

6. Formaldehyde:NAD+ oxidoreductase, EC 1.2.1.46
   Formaldehyde + NAD + H2O -> Formate + NADH + 2 H+  (cytosol)
   Genes: Gapfill_RB

7. Biotin:CoA ligase (AMP-forming), EC 6.2.1.11
   PPi + Biotinyl-5-AMP -> ATP + H+ + BIOT  (cytosol)
   Genes: peg.412

8. Biotinyl-5'-AMP:apo-[carboxylase] ligase (AMP-forming), EC 6.3.4.9
   Biotinyl-5-AMP + Apo-[carboxylase] <-> AMP + Holo-[carboxylase]  (cytosol)
   Genes: peg.412

9. 6-Carboxyhyxanoate:CoA ligase (AMP-forming), EC 6.2.1.14
   ATP + CoA + H+ + Pimelate -> PPi + AMP + Pimeloyl-CoA  (cytosol)
   Genes: peg.1156

Subsystem: Biotin biosynthesis